One subsystem of 1282.4634 (emmamglass/PATHGENN), a genome-scale metabolic model of Staphylococcus epidermidis: 16 reactions and 9 genes.
The model file names no subsystems; reactions are grouped by the subsystem or pathway that their identifiers have in BiGG, VMH, KEGG or MetaCyc, so a group may be only a fragment of its pathway.
Identifiers like ser:SERP1667 are KEGG genes, often of other species, which seem to stand in for this genome's matching genes.

1. (S)-2-acetolactate pyruvate-lyase (carboxylating), EC 2.2.1.6, 4.1.3.18
   2 Pyruvate + H+ → CO2 + (2S)-2-hydroxy-2-methyl-3-oxobutanoate  (cytosol)
   Genes: ser:SERP1667 or sep:SE1655 or ser:SERP2155

2. (R)-2,3-Dihydroxy-3-methylbutanoate:NADP+ oxidoreductase (isomerizing), EC 1.1.1.86
   NADPH + H+ + (2S)-2-hydroxy-2-methyl-3-oxobutanoate ⇌ NADP + (2R)-2,3-dihydroxy-3-methylbutanoate  (cytosol)
   Genes: ser:SERP1668

3. (R)-2,3-Dihydroxy-3-methylbutanoate hydro-lyase, EC 4.2.1.9
   (2R)-2,3-dihydroxy-3-methylbutanoate → H2O + 3-Methyl-2-oxobutanoate  (cytosol)
   Genes: ser:SERP1665

4. 2-Isopropylmalate Synthase, EC 2.3.3.13, 4.1.3.12
   H2O + Acetyl-CoA + 3-Methyl-2-oxobutanoate → CoA + H+ + 2-Isopropylmalate  (cytosol)
   Genes: ser:SERP1669

5. Isopropylmalate Isomerase, EC 4.2.1.33
   2-Isopropylmalate ⇌ H2O + 2-Isopropylmaleate  (cytosol)
   Genes: ser:SERP1672 or ser:SERP1671

6. Isopropylmalate Isomerase, EC 4.2.1.33
   3-Isopropylmalate ⇌ 2-Isopropylmaleate + H2O  (cytosol)
   Genes: ser:SERP1672 or ser:SERP1671

7. (S)-2-Acetolactate methylmutase, EC 1.1.1.86, 5.4.99.3
   (2S)-2-hydroxy-2-methyl-3-oxobutanoate ⇌ 2-Oxo-3-hydroxyisovalerate  (cytosol)
   Genes: ser:SERP1668

8. (R)-2,3-Dihydroxy-3-methylbutanoate:NADP+ oxidoreductase, EC 1.1.1.86
   NADP + 2,3-Dihydroxy-isovalerate ⇌ NADPH + H+ + 2-Oxo-3-hydroxyisovalerate  (cytosol)
   Genes: ser:SERP1668

9. Dihydroxy-Acid Dehydratase, EC 4.2.1.9
   2,3-Dihydroxy-3-methylvalerate → H2O + 3MOP  (cytosol)
   Genes: ser:SERP1665

10. (R)-2-Methylmalate Hydro-Lyase, EC 4.2.1.35
   D-Citramalate ⇌ H2O + Citraconate  (cytosol)
   Genes: ser:SERP1672 or ser:SERP1671

11. 2-methylmaleate hydratase
   Citraconate + H2O ⇌ D-erythro-3-Methylmalate  (cytosol)
   Genes: ser:SERP1672 or ser:SERP1671

12. (2R,3S)-3-methylmalate:NAD+ oxidoreductase, EC 1.1.1.85
   NAD + D-erythro-3-Methylmalate → NADH + CO2 + 2-Oxobutyrate  (cytosol)
   Genes: ser:SERP1670

13. Acetolactate Synthase, EC 2.2.1.6
   Pyruvate + H+ + 2-Oxobutyrate ⇌ CO2 + 2-Aceto-2-hydroxybutanoate  (cytosol)
   Genes: ser:SERP1667 or sep:SE1655 or ser:SERP2155

14. (S)-2-Aceto-2-hydroxybutanoate:NADP+ oxidoreductase (isomerizing), EC 1.1.1.86, 5.4.99.3
   2-Aceto-2-hydroxybutanoate ⇌ (R)-3-Hydroxy-3-methyl-2-oxopentanoate  (cytosol)
   Genes: ser:SERP1668

15. (R)-2,3-Dihydroxy-3-methylpentanoate:NADP+ oxidoreductase, EC 1.1.1.86
   NADP + 2,3-Dihydroxy-3-methylvalerate ⇌ NADPH + H+ + (R)-3-Hydroxy-3-methyl-2-oxopentanoate  (cytosol)
   Genes: ser:SERP1668

16. (2R,3S)-3-isopropylmalate:NAD+ oxidoreductase, EC 1.1.1.85
   NAD + 3-Isopropylmalate ⇌ 2-isopropyl-3-oxosuccinate + NADH + H+  (cytosol)
   Genes: ser:SERP1670

Subsystem: Valine, leucine and isoleucine biosynthesis